pyridoxal 5'-phosphate salvage II (plants) in an organism or community that the file does not name
Subsystem of IAI1 (PaulineGHG/aucomana), a genome-scale metabolic model of an organism or community that the file does not name. It holds 6 reactions and 4 genes.

- ATP + pyridoxine → H+ + ADP + pyridoxine 5'-phosphate in the cytosol. pyridoxal kinase 2/pyridoxine kinase, encoded by (ECIAI1_2476) or (ECIAI1_1688).
- dioxygen + pyridoxine 5'-phosphate → hydrogen peroxide + pyridoxal 5'-phosphate in the cytosol. pyridoxine 5'-phosphate oxidase, encoded by ECIAI1_1690.
- pyridoxal 5'-phosphate + H2O → pyridoxal + phosphate in the cytosol. thiamin pyrimidine pyrophosphate hydrolase, encoded by ECIAI1_0450.
- pyridoxal + ATP → pyridoxal 5'-phosphate + H+ + ADP in the cytosol. pyridoxal kinase 2/pyridoxine kinase, encoded by (ECIAI1_2476) or (ECIAI1_1688).
- ATP + pyridoxamine → H+ + ADP + pyridoxamine 5'-phosphate in the cytosol. pyridoxal kinase 2/pyridoxine kinase, encoded by (ECIAI1_2476) or (ECIAI1_1688).
- dioxygen + H2O + pyridoxamine 5'-phosphate → ammonium + hydrogen peroxide + pyridoxal 5'-phosphate in the cytosol. pyridoxine 5'-phosphate oxidase, encoded by ECIAI1_1690.

Genes: ECIAI1_0450, ECIAI1_1690, ECIAI1_2476, ECIAI1_1688